Cardiolipin Biosynthesis CL(16:1(9Z)/20:2(11Z,14Z)/16:0/16:0) (SMP0641530)

Organism: Rattus norvegicus
Category: Metabolite Pathway / Metabolic
Propagated by homology from SMP0210595

Description
Cardiolipin (CL) is an important component of the inner mitochondrial membrane where it constitutes about 20% of the total lipid composition. It is essential for the optimal function of numerous enzymes that are involved in mitochondrial energy metabolism (Wikipedia). Cardiolipin biosynthesis occurs mainly in the mitochondria, but there also exists an alternative synthesis route for CDP-diacylglycerol that takes place in the endoplasmic reticulum. This second route may supplement this pathway. All membrane-localized enzymes are coloured dark green in the image. First, dihydroxyacetone phosphate (or glycerone phosphate) from glycolysis is used by the cytosolic enzyme glycerol-3-phosphate dehydrogenase [NAD(+)] to synthesize sn-glycerol 3-phosphate. Second, the mitochondrial outer membrane enzyme glycerol-3-phosphate acyltransferase esterifies an acyl-group to the sn-1 position of sn-glycerol 3-phosphate to form 1-acyl-sn-glycerol 3-phosphate (lysophosphatidic acid or LPA). Third, the enzyme 1-acyl-sn-glycerol-3-phosphate acyltransferase converts LPA into phosphatidic acid (PA or 1,2-diacyl-sn-glycerol 3-phosphate) by esterifying an acyl-group to the sn-2 position of the glycerol backbone. PA is then transferred to the inner mitochondrial membrane to continue cardiolipin synthesis. Fourth, magnesium-dependent phosphatidate cytidylyltransferase catalyzes the conversion of PA into CDP-diacylglycerol. Fifth, CDP-diacylglycerol--glycerol-3-phosphate 3-phosphatidyltransferase synthesizes phosphatidylglycerophosphate (PGP). Sixth, phosphatidylglycerophosphatase and protein-tyrosine phosphatase dephosphorylates PGP to form phosphatidylglycerol (PG). Last, cardiolipin synthase catalyzes the synthesis of cardiolipin by transferring a phosphatidyl group from a second CDP-diacylglycerol to PG. It requires a divalent metal cation cofactor.

References
PMID 15057822, PMID 22673903, PMID 15489334, PMID 15632090